Genome-scale model of Yarrowia lipolytica W29 (yhong075-sketch/iyali26_gem): Butanoate metabolism
Organism: Yarrowia lipolytica
5 reactions and 3 genes.

1. 4-aminobutanoate:2-oxoglutarate aminotransferase (R2066), EC 2.6.1.19
   2-oxoglutarate + 4-Aminobutanoate ⇌ L-glutamate + Succinate semialdehyde + H+_p+1  (cytoplasm)
   Genes: YALI1_E21915g

2. Succinate-semialdehyde:NADP+ oxidoreductase (R2067), EC 1.2.1.16
   H2O + NADP(+)_C21H28N7O17P3 + Succinate semialdehyde → NADPH + succinate  (cytoplasm)
   Genes: YALI1_F33681g

3. glutamate decarboxylase (R328), EC 4.1.1.15
   L-glutamate → carbon dioxide + gamma-aminobutyrate  (cytoplasm)
   Genes: YALI1_F11827g

4. 4-aminobutyrate transaminase (R50), EC 2.6.1.19
   2-oxoglutarate + gamma-aminobutyrate → L-glutamate + succinic semialdehyde + H+_p+1  (cytoplasm)
   Genes: YALI1_E21915g

5. succinate-semialdehyde dehydrogenase (NADP) (R742), EC 1.2.1.16
   H2O + NADP(+)_C21H28N7O17P3 + succinic semialdehyde → NADPH + succinate  (cytoplasm)
   Genes: YALI1_F33681g

Genes: YALI1_E21915g, YALI1_F11827g, YALI1_F33681g